folate polyglutamylation in an organism or community that the file does not name
Subsystem of miBC2022_Adlercreutzia_aquisgranensis_DSM108611-draft (thh32/MiMiC2), a genome-scale metabolic model of an organism or community that the file does not name. It holds 7 reactions and 4 genes.

reaction | equation | compartment | EC | gene rule | PMID
7,8-dihydropteroate:L-glutamate ligase (ADP-forming) | ATP + L-Glutamate + Dihydropteroate -> H+ + ADP + Phosphate + Dihydrofolate | cytosol | 6.3.2.12 | NODE_2_length_231501_cov_405.541759_116049_117200 | -
Tetrahydrofolate:L-glutamate gamma-ligase (ADP-forming) | ATP + L-Glutamate + Tetrahydrofolate -> H+ + ADP + Phosphate + THF-L-glutamate | cytosol | 6.3.2.17 | NODE_2_length_231501_cov_405.541759_116043_117197 | -
Formate:tetrahydrofolate ligase (ADP-forming) | ATP + Formate + Tetrahydrofolate -> ADP + Phosphate + 10-Formyltetrahydrofolate | cytosol | 6.3.4.3 | NODE_3_length_224018_cov_390.624977_169037_170722 | -
10-Formyltetrahydrofolate:L-glutamate ligase (ADP-forming) | ATP + L-Glutamate + 10-Formyltetrahydrofolate -> H+ + ADP + Phosphate + 10-Formyl-THF-L-glutamate | cytosol | 6.3.2.12 | NODE_2_length_231501_cov_405.541759_116049_117200 | -
10-Formyltetrahydrofolyl L-glutamate:L-glutamate gamma-ligase (ADP-forming) | ATP + L-Glutamate + 10-Formyl-THF-L-glutamate -> H+ + ADP + Phosphate + 10-Formyl-THF-polyglutamate | cytosol | 6.3.2.17 | NODE_2_length_231501_cov_405.541759_116043_117197 | -
5,10-Methylenetetrahydrofolate:glycine hydroxymethyltransferase | H2O + Glycine + 5-10-Methylenetetrahydrofolate <-> L-Serine + Tetrahydrofolate | cytosol | 2.1.2.1 | NODE_9_length_137209_cov_376.692982_81904_83142 | -
5,10-methylenetetrahydromethanopterin:glycine hydroxymethyltransferase | L-Serine + H4MPT -> H2O + Glycine + 5,10-Methylenetetrahydromethanopterin | cytosol | 2.1.2.1 | NODE_9_length_137209_cov_376.692982_81904_83142 | -

Genes: NODE_2_length_231501_cov_405.541759_116043_117197, NODE_3_length_224018_cov_390.624977_169037_170722, NODE_9_length_137209_cov_376.692982_81904_83142, NODE_2_length_231501_cov_405.541759_116049_117200